28189.7 (emmamglass/PATHGENN): Selenocompound metabolism
Organism: Capnocytophaga cynodegmi
5 reactions and 16 genes.
The model file names no subsystems; reactions are grouped by the subsystem or pathway that their identifiers have in BiGG, VMH, KEGG or MetaCyc, so a group may be only a fragment of its pathway.
Gene identifiers with a prefix, such as ccyn:CGC48_08765, appear to be sequence matches in KEGG and can belong to other species.

reaction | equation | compartment | EC | gene rule | PMID
ATP:selenate adenylyltransferase | Selenate + ATP <=> Adenylylselenate + PPi | cytosol | 2.7.7.4 | ccyn:CGC48_08765 or bic:LMTR13_03575 or fer:FNB15_04195 or ctyk:CTK_C12920 or nde:NIDE0411 or apai:APAC_2597 or brc:BCCGELA001_32535 or alus:STSP2_01044 or ccm:Ccan_07560 | -
Hydrogen selenide:NADP+ oxidoreductase | Selenite + 3 NADPH + 4 H+ <=> Selenide + 3 H2O + 3 NADP | cytosol | 1.8.1.-, 1.8.1.9 | ccyn:CGC48_08115 or git:C6V83_10585 or mye:AB431_13555 or ccyn:CGC48_06435 | -
methaneselenol:NADP+ oxidoreductase | Methylselenic acid + 2 NADPH + 3 H+ <=> Methaneselenol + 2 H2O + 2 NADP | cytosol | 1.8.1.9 | ccyn:CGC48_08115 or git:C6V83_10585 or mye:AB431_13555 or ccyn:CGC48_06435 | -
Selenocystathionine L-homocysteine-lyase (deaminating) | Selenocystathionine + H2O <=> NH3 + Pyruvate + Selenohomocysteine | cytosol | 4.4.1.8 | mes:Meso_2643 or ccyn:CGC48_10055 | -
5-methyltetrahydropteroyltri-L-glutamate:L-selenohomocysteine Se-methyltransferase | 5-Methyltetrahydropteroyltri-L-glutamate + Selenohomocysteine <=> Tetrahydropteroyltri-L-glutamate + Selenomethionine | cytosol | 2.1.1.13, 2.1.1.14 | daa:AKL17_2636 | -